glycolysis II (from fructose 6-phosphate) in an organism or community that the file does not name
Subsystem of Rectum.out.p_ctg.gfa.seq.fa.len.circular.fa.058 (ParkinsonLab/ChickenGIT_modeling), a genome-scale metabolic model of an organism or community that the file does not name. It holds 39 reactions and 10 genes.

reaction | equation | compartment | EC | gene rule | PMID
rxn00459_c0: 2-phospho-D-glycerate hydro-lyase (phosphoenolpyruvate-forming) | 2-Phospho-D-glycerate <=> H2O + Phosphoenolpyruvate | cytosol | 4.2.1.11 | Rectum_out_p_ctg_gfa_seq_fa_len_circular_475646_476890 | -
rxn00148_c0: ATP:pyruvate 2-O-phosphotransferase | H+ + ADP + Phosphoenolpyruvate => ATP + Pyruvate | cytosol | 2.7.1.40 | Rectum_out_p_ctg_gfa_seq_fa_len_circular_577038_578408 | -
rxn00147_c0: ATP:pyruvate,water phosphotransferase | H2O + ATP + Pyruvate => Phosphate + 3 H+ + AMP + Phosphoenolpyruvate | cytosol | 2.7.9.2 | - | -
rxn00304_c0: GTP:pyruvate 2-O-phosphotransferase | H+ + Phosphoenolpyruvate + GDP => Pyruvate + GTP | cytosol | 2.7.1.40 | Rectum_out_p_ctg_gfa_seq_fa_len_circular_577038_578408 | -
rxn00411_c0: CTP:pyruvate 2-O-phosphotransferase | H+ + Phosphoenolpyruvate + CDP => Pyruvate + CTP | cytosol | 2.7.1.40 | Rectum_out_p_ctg_gfa_seq_fa_len_circular_577038_578408 | -
rxn00554_c0: CTP:D-fructose-6-phosphate 1-phosphotransferase | CTP + D-fructose-6-phosphate => H+ + CDP + D-fructose-1,6-bisphosphate | cytosol | 2.7.1.11 | Rectum_out_p_ctg_gfa_seq_fa_len_circular_592824_593960 | -
rxn00549_c0: D-Fructose-1,6-bisphosphate 1-phosphohydrolase | H2O + D-fructose-1,6-bisphosphate => Phosphate + D-fructose-6-phosphate | cytosol | 3.1.3.11 | Rectum_out_p_ctg_gfa_seq_fa_len_circular_280119_282026 | -
rxn00545_c0: ATP:D-fructose-6-phosphate 1-phosphotransferase | ATP + D-fructose-6-phosphate => H+ + ADP + D-fructose-1,6-bisphosphate | cytosol | 2.7.1.11 | Rectum_out_p_ctg_gfa_seq_fa_len_circular_592824_593960 | -
rxn00786_c0: D-fructose-1,6-bisphosphate D-glyceraldehyde-3-phosphate-lyase (glycerone-phosphate-forming) | D-fructose-1,6-bisphosphate <=> Glycerone-phosphate + Glyceraldehyde3-phosphate | cytosol | 4.1.2.13, 4.1.2.7 | Rectum_out_p_ctg_gfa_seq_fa_len_circular_643354_644289 | -
rxn00747_c0: D-glyceraldehyde-3-phosphate aldose-ketose-isomerase | Glyceraldehyde3-phosphate <=> Glycerone-phosphate | cytosol | 5.3.1.1 | Rectum_out_p_ctg_gfa_seq_fa_len_circular_1182623_1181880 | -
rxn01334_c0: Sedoheptulose 1,7-bisphosphate D-glyceraldehyde-3-phosphate-lyase | Sedoheptulose 1,7-bisphosphate <=> Glycerone-phosphate + D-Erythrose4-phosphate | cytosol | 4.1.2.13, 4.1.2.7 | Rectum_out_p_ctg_gfa_seq_fa_len_circular_643354_644289 | -
rxn01870_c0: D-Fructose 1-phosphate D-glyceraldehyde-3-phosphate-lyase | D-fructose-1-phosphate <=> Glycerone-phosphate + D-Glyceraldehyde | cytosol | 4.1.2.13, 4.1.2.7 | Rectum_out_p_ctg_gfa_seq_fa_len_circular_643354_644289 | -
rxn15116_c0: beta-D-fructose-1,6-bisphosphate D-glyceraldehyde-3-phosphate-lyase (glycerone-phosphate-forming) | 1,6-di-O-phosphonato-beta-D-fructofuranose <=> Glycerone-phosphate + Glyceraldehyde3-phosphate | cytosol | 4.1.2.13, 4.1.2.7 | Rectum_out_p_ctg_gfa_seq_fa_len_circular_643354_644289 | -
rxn00781_c0: D-Glyceraldehyde-3-phosphate:NAD+ oxidoreductase(phosphorylating) | Phosphate + NAD + Glyceraldehyde3-phosphate <=> H+ + NADH + 1,3-Bisphospho-D-glycerate | cytosol | 1.2.1.12 | Rectum_out_p_ctg_gfa_seq_fa_len_circular_1185445_1184453 | -
rxn01100_c0: ATP:3-phospho-D-glycerate 1-phosphotransferase | ATP + 3-Phosphoglycerate <=> ADP + 1,3-Bisphospho-D-glycerate | cytosol | 2.7.2.3 | Rectum_out_p_ctg_gfa_seq_fa_len_circular_1183875_1182694 | -
rxn00556_c0: UTP:D-fructose-6-phosphate 1-phosphotransferase | UTP + D-fructose-6-phosphate => H+ + UDP + D-fructose-1,6-bisphosphate | cytosol | 2.7.1.11 | Rectum_out_p_ctg_gfa_seq_fa_len_circular_592824_593960 | -
rxn00557_c0: ITP:D-fructose-6-phosphate 1-phosphotransferase | ITP + D-fructose-6-phosphate => H+ + IDP + D-fructose-1,6-bisphosphate | cytosol | 2.7.1.11 | Rectum_out_p_ctg_gfa_seq_fa_len_circular_592824_593960 | -
rxn00517_c0: ITP:pyruvate 2-O-phosphotransferase | H+ + Phosphoenolpyruvate + IDP => Pyruvate + ITP | cytosol | 2.7.1.40 | Rectum_out_p_ctg_gfa_seq_fa_len_circular_577038_578408 | -
rxn01348_c0: ITP:Sedoheptulose 7-phosphate 1-phosphotransferase | ITP + Sedoheptulose7-phosphate => H+ + IDP + Sedoheptulose 1,7-bisphosphate | cytosol | 2.7.1.11 | Rectum_out_p_ctg_gfa_seq_fa_len_circular_592824_593960 | -
rxn02317_c0: ITP:D-Tagatose 6-phosphate 1-phosphotransferase | ITP + D-Tagatose 6-phosphate => H+ + IDP + D-Tagatose 1,6-biphosphate | cytosol | 2.7.1.11 | Rectum_out_p_ctg_gfa_seq_fa_len_circular_592824_593960 | -
rxn15066_c0: ITP:D-fructose-6-phosphate 1-phosphotransferase | ITP + 6-O-phosphonato-beta-D-fructofuranose => H+ + IDP + 1,6-di-O-phosphonato-beta-D-fructofuranose | cytosol | 2.7.1.11 | Rectum_out_p_ctg_gfa_seq_fa_len_circular_592824_593960 | -
rxn15494_c0: beta-D-Fructose 1,6-bisphosphate 1-phosphohydrolase | H2O + 1,6-di-O-phosphonato-beta-D-fructofuranose => Phosphate + 6-O-phosphonato-beta-D-fructofuranose | cytosol | 3.1.3.11 | Rectum_out_p_ctg_gfa_seq_fa_len_circular_280119_282026 | -
rxn15063_c0: CTP:D-fructose-6-phosphate 1-phosphotransferase | CTP + 6-O-phosphonato-beta-D-fructofuranose => H+ + CDP + 1,6-di-O-phosphonato-beta-D-fructofuranose | cytosol | 2.7.1.11 | Rectum_out_p_ctg_gfa_seq_fa_len_circular_592824_593960 | -
rxn33589_c0: Fructose-bisphosphatase | H2O + 1,6-di-O-phosphonato-beta-D-fructofuranose => Phosphate + D-fructose-6-phosphate | cytosol | 3.1.3.11 | Rectum_out_p_ctg_gfa_seq_fa_len_circular_280119_282026 | -
rxn15065_c0: UTP:D-fructose-6-phosphate 1-phosphotransferase | UTP + 6-O-phosphonato-beta-D-fructofuranose => H+ + UDP + 1,6-di-O-phosphonato-beta-D-fructofuranose | cytosol | 2.7.1.11 | Rectum_out_p_ctg_gfa_seq_fa_len_circular_592824_593960 | -
rxn15493_c0: ATP:D-fructose-6-phosphate 1-phosphotransferase | ATP + 6-O-phosphonato-beta-D-fructofuranose => H+ + ADP + 1,6-di-O-phosphonato-beta-D-fructofuranose | cytosol | 2.7.1.11 | Rectum_out_p_ctg_gfa_seq_fa_len_circular_592824_593960 | -
rxn01346_c0: CTP:Sedoheptulose 7-phosphate 1-phosphotransferase | CTP + Sedoheptulose7-phosphate => H+ + CDP + Sedoheptulose 1,7-bisphosphate | cytosol | 2.7.1.11 | Rectum_out_p_ctg_gfa_seq_fa_len_circular_592824_593960 | -
rxn02315_c0: CTP:D-Tagatose 6-phosphate 1-phosphotransferase | CTP + D-Tagatose 6-phosphate => H+ + CDP + D-Tagatose 1,6-biphosphate | cytosol | 2.7.1.11 | Rectum_out_p_ctg_gfa_seq_fa_len_circular_592824_593960 | -
rxn00460_c0: UTP:pyruvate 2-O-phosphotransferase | H+ + UDP + Phosphoenolpyruvate => Pyruvate + UTP | cytosol | 2.7.1.40 | Rectum_out_p_ctg_gfa_seq_fa_len_circular_577038_578408 | -
rxn01347_c0: UTP:Sedoheptulose 7-phosphate 1-phosphotransferase | UTP + Sedoheptulose7-phosphate => H+ + UDP + Sedoheptulose 1,7-bisphosphate | cytosol | 2.7.1.11 | Rectum_out_p_ctg_gfa_seq_fa_len_circular_592824_593960 | -
rxn02316_c0: UTP:D-Tagatose 6-phosphate 1-phosphotransferase | UTP + D-Tagatose 6-phosphate => H+ + UDP + D-Tagatose 1,6-biphosphate | cytosol | 2.7.1.11 | Rectum_out_p_ctg_gfa_seq_fa_len_circular_592824_593960 | -
rxn00840_c0: dATP:pyruvate 2-O-phosphotransferase | H+ + Phosphoenolpyruvate + dADP => Pyruvate + dATP | cytosol | 2.7.1.40 | Rectum_out_p_ctg_gfa_seq_fa_len_circular_577038_578408 | -
rxn01354_c0: dGTP:pyruvate 2-O-phosphotransferase | H+ + Phosphoenolpyruvate + dGDP => Pyruvate + dGTP | cytosol | 2.7.1.40 | Rectum_out_p_ctg_gfa_seq_fa_len_circular_577038_578408 | -
rxn01667_c0: NTP:pyruvate O2-phosphotransferase | H+ + Phosphoenolpyruvate + NDP => Pyruvate + NTP | cytosol | 2.7.1.40 | Rectum_out_p_ctg_gfa_seq_fa_len_circular_577038_578408 | -
rxn01104_c0: 2,3-bisphospho-D-glycerate 2-phosphohydrolase | H2O + DPG => Phosphate + 2 H+ + 3-Phosphoglycerate | cytosol | 5.4.2.11, 3.1.3.13 | - | -
rxn01106_c0: 2-Phospho-D-glycerate 2,3-phosphomutase | 2-Phospho-D-glycerate <=> 3-Phosphoglycerate | cytosol | 5.4.2.12 | Rectum_out_p_ctg_gfa_seq_fa_len_circular_1181723_1180209 | -
rxn01343_c0: ATP:Sedoheptulose 7-phosphate 1-phosphotransferase | ATP + Sedoheptulose7-phosphate => H+ + ADP + Sedoheptulose 1,7-bisphosphate | cytosol | 2.7.1.11 | Rectum_out_p_ctg_gfa_seq_fa_len_circular_592824_593960 | -
rxn02314_c0: ATP:D-tagatose-6-phosphate 1-phosphotransferase | ATP + D-Tagatose 6-phosphate => H+ + ADP + D-Tagatose 1,6-biphosphate | cytosol | 2.7.1.11 | Rectum_out_p_ctg_gfa_seq_fa_len_circular_290555_291463 or Rectum_out_p_ctg_gfa_seq_fa_len_circular_592824_593960 | -
rxn02936_c0: 3-Phospho-D-erythronate hydro-lyase | 3-Phospho-D-erythronate <=> H2O + Phosphoenol-4-deoxy-3-tetrulosonate | cytosol | 4.2.1.11 | Rectum_out_p_ctg_gfa_seq_fa_len_circular_475646_476890 | -